filtered-Reactions.tbl (DriesClose/Validation-PaRMMoSaHN): Bifidobacterium shunt
Organism: an organism or community that the file does not name
34 reactions and 12 genes.

- D-Glucose + ATP => H+ + ADP + D-glucose-6-phosphate in the cytosol. ATP:D-glucose 6-phosphotransferase (EC 2.7.1.1, 2.7.1.2), encoded by NOEMGP_13210. KEGG R00299; MetaNetX MNXR100612.
- D-glucose-6-phosphate <=> D-fructose-6-phosphate in the cytosol. D-glucose-6-phosphate aldose-ketose-isomerase (EC 5.3.1.9), encoded by NOEMGP_13320. KEGG R00771; MetaNetX MNXR106678.
- D-fructose-6-phosphate + Glyceraldehyde3-phosphate <=> D-Xylulose5-phosphate + D-Erythrose4-phosphate in the cytosol. D-Fructose 6-phosphate:D-glyceraldehyde-3-phosphate glycolaldehyde transferase (EC 2.2.1.1), encoded by NOEMGP_13215. KEGG R01067; MetaNetX MNXR106812.
- D-Ribulose5-phosphate <=> D-Xylulose5-phosphate in the cytosol. D-Ribulose-5-phosphate 3-epimerase (EC 5.1.3.1), encoded by NOEMGP_01975. KEGG R01529; MetaNetX MNXR104083.
- Glyceraldehyde3-phosphate + Sedoheptulose7-phosphate <=> ribose-5-phosphate + D-Xylulose5-phosphate in the cytosol. Sedoheptulose-7-phosphate:D-glyceraldehyde-3-phosphate glycolaldehyde transferase (EC 2.2.1.1), encoded by NOEMGP_13215. MetaNetX MNXR107105.
- ribose-5-phosphate + Aminofructose 6-phosphate <=> Sedoheptulose7-phosphate + Iminoerythrose 4-phosphate in the cytosol. sedoheptulose-7-phosphate:D-glyceraldehyde-3-phosphate glycolaldehydetransferase (EC 2.2.1.1), encoded by NOEMGP_13215. MetaNetX MNXR110376.
- TPP + Sedoheptulose7-phosphate <=> ribose-5-phosphate + 2-(1,2-Dihydroxyethyl)-TPP in the cytosol. D-Sedoheptulose-7-phosphate:thiamin diphosphate glycolaldehydetransferase (EC 2.2.1.1), encoded by NOEMGP_13215. MetaNetX MNXR110600.
- TPP + D-Xylulose5-phosphate <=> Glyceraldehyde3-phosphate + 2-(1,2-Dihydroxyethyl)-TPP in the cytosol. D-xylulose-5-phosphate:thiamin diphosphate glycolaldehydetransferase (EC 2.2.1.1), encoded by NOEMGP_13215. KEGG R06861; MetaNetX MNXR110598.
- Phosphate + NAD + Glyceraldehyde3-phosphate <=> H+ + NADH + 1,3-Bisphospho-D-glycerate in the cytosol. D-Glyceraldehyde-3-phosphate:NAD+ oxidoreductase(phosphorylating) (EC 1.2.1.12), encoded by NOEMGP_21550. KEGG R01061; MetaNetX MNXR100040.
- ATP + 3-Phosphoglycerate <=> ADP + 1,3-Bisphospho-D-glycerate in the cytosol. ATP:3-phospho-D-glycerate 1-phosphotransferase (EC 2.7.2.3), encoded by NOEMGP_21555. KEGG R01512; MetaNetX MNXR102538.
- Glyceraldehyde3-phosphate + Sedoheptulose7-phosphate <=> D-Xylulose5-phosphate + alpha-D-Ribose 5-phosphate in the cytosol. Sedoheptulose-7-phosphate:D-glyceraldehyde-3-phosphate glycolaldehyde transferase (EC 2.2.1.1), encoded by NOEMGP_13215.
- Glyceraldehyde3-phosphate + 6-O-phosphonato-beta-D-fructofuranose <=> D-Xylulose5-phosphate + D-Erythrose4-phosphate in the cytosol. beta-D-Fructose 6-phosphate:D-glyceraldehyde-3-phosphate glycolaldehyde transferase (EC 2.2.1.1), encoded by NOEMGP_13215.
- Aminofructose 6-phosphate + alpha-D-Ribose 5-phosphate <=> Sedoheptulose7-phosphate + Iminoerythrose 4-phosphate in the cytosol. sedoheptulose-7-phosphate:D-glyceraldehyde-3-phosphate glycolaldehydetransferase (EC 2.2.1.1), encoded by NOEMGP_13215.
- TPP + Sedoheptulose7-phosphate <=> 2-(1,2-Dihydroxyethyl)-TPP + alpha-D-Ribose 5-phosphate in the cytosol. D-Sedoheptulose-7-phosphate:thiamin diphosphate glycolaldehydetransferase (EC 2.2.1.1), encoded by NOEMGP_13215.
- beta-D-Glucose 6-phosphate <=> D-fructose-6-phosphate in the cytosol. beta-D-Glucose 6-phosphate ketol-isomerase (EC 5.3.1.9), encoded by NOEMGP_13320.
- D-glucose-6-phosphate <=> beta-D-Glucose 6-phosphate in the cytosol. alpha-D-Glucose 6-phosphate ketol-isomerase (EC 5.3.1.9), encoded by NOEMGP_13320.
- ATP + Acetate <=> ADP + Acetylphosphate in the cytosol. ATP:acetate phosphotransferase (EC 2.7.2.1), encoded by NOEMGP_01590. KEGG R00315; MetaNetX MNXR95269.
- 2-Phospho-D-glycerate <=> H2O + Phosphoenolpyruvate in the cytosol. 2-phospho-D-glycerate hydro-lyase (phosphoenolpyruvate-forming) (EC 4.2.1.11), encoded by NOEMGP_00515. KEGG R00658; MetaNetX MNXR97932.
- H+ + ADP + Phosphoenolpyruvate => Pyruvate + ATP in the cytosol. ATP:pyruvate 2-O-phosphotransferase (EC 2.7.1.40), encoded by NOEMGP_21165. KEGG R00200; MetaNetX MNXR103371.
- NAD + L-Lactate <=> Pyruvate + H+ + NADH in the cytosol. (S)-Lactate:NAD+ oxidoreductase (EC 1.1.1.27), encoded by NOEMGP_18285. KEGG R00703; MetaNetX MNXR101040.
- H+ + Phosphoenolpyruvate + GDP => Pyruvate + GTP in the cytosol. GTP:pyruvate 2-O-phosphotransferase (EC 2.7.1.40), encoded by NOEMGP_21165. KEGG R00430; MetaNetX MNXR100460.
- H+ + Phosphoenolpyruvate + CDP => Pyruvate + CTP in the cytosol. CTP:pyruvate 2-O-phosphotransferase (EC 2.7.1.40), encoded by NOEMGP_21165. KEGG R00572; MetaNetX MNXR103373.
- H+ + UDP + Phosphoenolpyruvate => Pyruvate + UTP in the cytosol. UTP:pyruvate 2-O-phosphotransferase (EC 2.7.1.40), encoded by NOEMGP_21165. KEGG R00659; MetaNetX MNXR103372.
- H+ + Phosphoenolpyruvate + IDP => Pyruvate + ITP in the cytosol. ITP:pyruvate 2-O-phosphotransferase (EC 2.7.1.40), encoded by NOEMGP_21165. KEGG R00724; MetaNetX MNXR103374.
- H+ + Phosphoenolpyruvate + dADP => Pyruvate + dATP in the cytosol. dATP:pyruvate 2-O-phosphotransferase (EC 2.7.1.40), encoded by NOEMGP_21165. KEGG R01138; MetaNetX MNXR97145.
- H+ + Phosphoenolpyruvate + dGDP => Pyruvate + dGTP in the cytosol. dGTP:pyruvate 2-O-phosphotransferase (EC 2.7.1.40), encoded by NOEMGP_21165. KEGG R01858; MetaNetX MNXR95613.
- H+ + Phosphoenolpyruvate + NDP => Pyruvate + NTP in the cytosol. NTP:pyruvate O2-phosphotransferase (EC 2.7.1.40), encoded by NOEMGP_21165. KEGG R02320; MetaNetX MNXR107441.
- 2-Phospho-D-glycerate <=> 3-Phosphoglycerate in the cytosol. 2-Phospho-D-glycerate 2,3-phosphomutase (EC 5.4.2.12), encoded by NOEMGP_02000 or NOEMGP_21575. KEGG R01518; MetaNetX MNXR102547.
- ATP + beta-D-Glucose => H+ + ADP + beta-D-Glucose 6-phosphate in the cytosol. ATP:beta-D-glucose 6-phosphotransferase (EC 2.7.1.1, 2.7.1.2), encoded by NOEMGP_13210. KEGG R01600; MetaNetX MNXR107081.
- NAD + 3-Mercaptolactate <=> H+ + NADH + Mercaptopyruvate in the cytosol. 3-Mercaptolactate:NAD+ oxidoreductase (EC 1.1.1.27), encoded by NOEMGP_18285. KEGG R03104; MetaNetX MNXR107949.
- 3-Phospho-D-erythronate <=> H2O + Phosphoenol-4-deoxy-3-tetrulosonate in the cytosol. 3-Phospho-D-erythronate hydro-lyase (EC 4.2.1.11), encoded by NOEMGP_00515. KEGG R04206; MetaNetX MNXR108733.
- ATP + ALPHA-D-GLUCOSE => H+ + ADP + 6-O-phosphonato-alpha-D-glucopyranose in the cytosol. ATP:alpha-D-glucose 6-phosphotransferase (EC 2.7.1.1, 2.7.1.2), encoded by NOEMGP_13210.
- 6-O-phosphonato-alpha-D-glucopyranose <=> 6-O-phosphonato-beta-D-fructofuranose in the cytosol. alpha-D-Glucose 6-phosphate ketol-isomerase (EC 5.3.1.9), encoded by NOEMGP_13320.
- L-ribulose-5-phosphate <=> L-Xylulose 5-phosphate in the cytosol. Ribulose Phosphate 3 Epimerase (EC 5.1.3.1), encoded by NOEMGP_01975.

Genes: NOEMGP_21165, NOEMGP_13210, NOEMGP_01590, NOEMGP_00515, NOEMGP_18285, NOEMGP_13320, NOEMGP_21550, NOEMGP_13215, NOEMGP_21555, NOEMGP_02000, NOEMGP_21575, NOEMGP_01975